A KEGG organism pathway
Organism: Staphylococcus aureus subsp. aureus ED98 (Prokaryotes > Bacteria > Bacilli > Staphylococcus) (part 3 of 6)
The steps and any description are KEGG's general ones. This genome's genes are matched to them by orthology.

## Reaction sequence 33 (genes listed for only part of it)
2) Malonyl-CoA <=> Malonyl-[acyl-carrier protein]. Malonyl-CoA + Acyl-carrier protein <=> CoA + Malonyl-[acyl-carrier protein] (R01626, EC 2.3.1.39). Catalysed by [acyl-carrier-protein] S-malonyltransferase: fabD (SAAV_1202).
3) From the substrate of step 1: Acetyl-CoA <=> Acetyl-[acyl-carrier protein]. Reaction R01624. No gene is listed for this step.
4) Acetyl-[acyl-carrier protein] + Malonyl-[acyl-carrier protein] <=> Acetoacetyl-[acp]. Reaction R04355 (fabF), as in step 1 of reaction sequence 1.
  Alternative to steps 3-4: Acetyl-CoA + Malonyl-[acyl-carrier protein] <=> Acetoacetyl-[acp]. Acetyl-CoA + Malonyl-[acyl-carrier protein] <=> Acetoacetyl-[acp] + CoA + CO2 (R10707, EC 2.3.1.180). Catalysed by 3-oxoacyl-[acyl-carrier-protein] synthase III: fabH (SAAV_0944).

## Reaction sequence 34
1) UDP-N-acetyl-alpha-D-glucosamine <=> UDP-2-acetamido-2,6-dideoxy-beta-L-arabino-hexos-4-ulose. UDP-N-acetyl-alpha-D-glucosamine <=> UDP-2-acetamido-2,6-dideoxy-beta-L-arabino-hexos-4-ulose + H2O (R09697, EC 4.2.1.115). Catalysed by UDP-N-acetylglucosamine 4,6-dehydratase: cap5E (SAAV_0121).
2) UDP-2-acetamido-2,6-dideoxy-beta-L-arabino-hexos-4-ulose <=> UDP-2-acetamido-2,6-dideoxy-beta-L-lyxo-4-hexulose (R12553, EC 1.1.1.367). Catalysed by UDP-2-acetamido-2,6-beta-L-arabino-hexul-4-ose reductase: cap5F (SAAV_0122).
3) UDP-2-acetamido-2,6-dideoxy-beta-L-lyxo-4-hexulose <=> UDP-2-acetamido-2,6-dideoxy-beta-L-talose. UDP-2-acetamido-2,6-dideoxy-beta-L-lyxo-4-hexulose + NADPH + H+ <=> UDP-2-acetamido-2,6-dideoxy-beta-L-talose + NADP+ (R12552, EC 1.1.1.367). Catalysed by UDP-2-acetamido-2,6-beta-L-arabino-hexul-4-ose reductase: cap5F.
4) UDP-2-acetamido-2,6-dideoxy-beta-L-talose <=> UDP-N-acetyl-beta-L-fucosamine (R10676, EC 5.1.3.28). Catalysed by UDP-N-acetyl-L-fucosamine synthase: cap5G (SAAV_0123).

## Reaction sequence 35
1) L-Ornithine <=> L-Glutamate 5-semialdehyde. L-Ornithine + 2-Oxoglutarate <=> L-Glutamate 5-semialdehyde + L-Glutamate (R00667, EC 2.6.1.13). Catalysed by ornithine--oxo-acid transaminase: rocD1 (SAAV_0153), rocD (SAAV_0918).
2) L-Glutamate 5-semialdehyde <=> (S)-1-Pyrroline-5-carboxylate. L-Glutamate 5-semialdehyde <=> (S)-1-Pyrroline-5-carboxylate + H2O (R03314). Non-enzymatic.
3) (S)-1-Pyrroline-5-carboxylate <=> L-Proline. L-Proline + NAD+ <=> (S)-1-Pyrroline-5-carboxylate + NADH + H+ (R01248, EC 1.5.1.2). Catalysed by pyrroline-5-carboxylate reductase: proC (SAAV_1493). Alternatively: L-Proline + NADP+ <=> (S)-1-Pyrroline-5-carboxylate + NADPH + H+ (R01251, EC 1.5.1.2). Catalysed by pyrroline-5-carboxylate reductase: proC.
4) L-Proline <=> (S)-1-Pyrroline-5-carboxylate. L-Proline + Quinone <=> (S)-1-Pyrroline-5-carboxylate + Hydroquinone (R01253, EC 1.5.5.2). Catalysed by proline dehydrogenase: putA (SAAV_1776).

## Reaction sequence 36
1) 5-(2-Hydroxyethyl)-4-methylthiazole <=> 4-Methyl-5-(2-phosphooxyethyl)thiazole. ATP + 5-(2-Hydroxyethyl)-4-methylthiazole <=> ADP + 4-Methyl-5-(2-phosphooxyethyl)thiazole (R04448, EC 2.7.1.50). Catalysed by hydroxyethylthiazole kinase: thiM (SAAV_2146).
2) New starting compound: 4-Amino-5-hydroxymethyl-2-methylpyrimidine <=> 4-Amino-2-methyl-5-(phosphooxymethyl)pyrimidine. ATP + 4-Amino-5-hydroxymethyl-2-methylpyrimidine <=> ADP + 4-Amino-2-methyl-5-(phosphooxymethyl)pyrimidine (R03471, EC 2.7.1.49). Catalysed by hydroxymethylpyrimidine/phosphomethylpyrimidine kinase: thiD2 (SAAV_2147).
3) 4-Amino-2-methyl-5-(phosphooxymethyl)pyrimidine <=> 4-Amino-5-hydroxymethyl-2-methylpyrimidine diphosphate. ATP + 4-Amino-2-methyl-5-(phosphooxymethyl)pyrimidine <=> ADP + 4-Amino-5-hydroxymethyl-2-methylpyrimidine diphosphate (R04509, EC 2.7.4.7). Catalysed by hydroxymethylpyrimidine/phosphomethylpyrimidine kinase: thiD2.
4) 4-Amino-5-hydroxymethyl-2-methylpyrimidine diphosphate + 4-Methyl-5-(2-phosphooxyethyl)thiazole <=> Thiamin monophosphate. 4-Amino-5-hydroxymethyl-2-methylpyrimidine diphosphate + 4-Methyl-5-(2-phosphooxyethyl)thiazole <=> Diphosphate + Thiamin monophosphate (R03223, EC 2.5.1.3). Catalysed by thiamine-phosphate pyrophosphorylase: thiE (SAAV_2145).

## Reaction sequence 37
1) Dimethylallyl diphosphate + Isopentenyl diphosphate <=> Geranyl diphosphate. Dimethylallyl diphosphate + Isopentenyl diphosphate <=> Diphosphate + Geranyl diphosphate (R01658, EC 2.5.1.1). Catalysed by geranylgeranyl diphosphate synthase, type II: ispA (SAAV_1514).
2) Geranyl diphosphate + Isopentenyl diphosphate <=> trans,trans-Farnesyl diphosphate. Geranyl diphosphate + Isopentenyl diphosphate <=> Diphosphate + trans,trans-Farnesyl diphosphate (R02003, EC 2.5.1.10). Catalysed by geranylgeranyl diphosphate synthase, type II: ispA.
3) trans,trans-Farnesyl diphosphate + Isopentenyl diphosphate <=> Geranylgeranyl diphosphate. trans,trans-Farnesyl diphosphate + Isopentenyl diphosphate <=> Diphosphate + Geranylgeranyl diphosphate (R02061, EC 2.5.1.29). Catalysed by geranylgeranyl diphosphate synthase, type II: ispA.

## Reaction sequence 38
1) alpha-D-Glucose <=> alpha-D-Glucose 6-phosphate. Reaction R01786 (glk), as in step 1 of reaction sequence 7.
2) alpha-D-Glucose 6-phosphate <=> D-Glucose 1-phosphate. D-Glucose 1-phosphate <=> alpha-D-Glucose 6-phosphate (R00959, EC 5.4.2.2). Catalysed by phosphoglucomutase: SAAV_2558.
3) D-Glucose 1-phosphate <=> UDP-glucose. UTP + D-Glucose 1-phosphate <=> Diphosphate + UDP-glucose (R00289, EC 2.7.7.9). Catalysed by UTP--glucose-1-phosphate uridylyltransferase: galU (SAAV_2565).

## Reaction sequence 39
1) Pyruvate + Thiamin diphosphate => 2-(alpha-Hydroxyethyl)thiamine diphosphate. Pyruvate + Thiamin diphosphate <=> 2-(alpha-Hydroxyethyl)thiamine diphosphate + CO2 (R00014, EC 1.2.4.1, 2.2.1.6). Catalysed by pyruvate dehydrogenase E1 component subunit alpha: pdhA (SAAV_1058); pyruvate dehydrogenase E1 component subunit beta: pdhB (SAAV_1059); acetolactate synthase I/II/III large subunit: ilvB, budB; acetolactate synthase I/III small subunit: SAAV_2103.
2) 2-(alpha-Hydroxyethyl)thiamine diphosphate + Enzyme N6-(lipoyl)lysine <=> [Dihydrolipoyllysine-residue acetyltransferase] S-acetyldihydrolipoyllysine + Thiamin diphosphate (R03270, EC 1.2.4.1). Catalysed by pyruvate dehydrogenase E1 component subunit alpha: pdhA; pyruvate dehydrogenase E1 component subunit beta: pdhB.
3) [Dihydrolipoyllysine-residue acetyltransferase] S-acetyldihydrolipoyllysine => Acetyl-CoA + Enzyme N6-(dihydrolipoyl)lysine. Acetyl-CoA + Enzyme N6-(dihydrolipoyl)lysine <=> CoA + [Dihydrolipoyllysine-residue acetyltransferase] S-acetyldihydrolipoyllysine (R02569, EC 2.3.1.12). Catalysed by pyruvate dehydrogenase E2 component (dihydrolipoyllysine-residue acetyltransferase): SAAV_1060.
  Alternative to steps 1-3: Pyruvate <=> Acetyl-CoA. Pyruvate + CoA + NAD+ <=> Acetyl-CoA + CO2 + NADH + H+ (R00209, EC 1.2.1.104). Catalysed by pyruvate dehydrogenase E1 component subunit alpha: pdhA; pyruvate dehydrogenase E1 component subunit beta: pdhB; dihydrolipoyl dehydrogenase: pdhD, lpdA; pyruvate dehydrogenase E2 component (dihydrolipoyllysine-residue acetyltransferase): SAAV_1060. Alternatively: 2 Reduced ferredoxin + Acetyl-CoA + CO2 + 2 H+ <=> 2 Oxidized ferredoxin + Pyruvate + CoA (R01196, EC 1.2.7.11). Catalysed by 2-oxoglutarate/2-oxoacid ferredoxin oxidoreductase subunit alpha: SAAV_1264; 2-oxoglutarate/2-oxoacid ferredoxin oxidoreductase subunit beta: SAAV_1265.
4) Enzyme N6-(dihydrolipoyl)lysine <=> Enzyme N6-(lipoyl)lysine. Reaction R07618 (pdhD, lpdA), as in step 6 of reaction sequence 2.

## Reaction sequence 40
1) Carbamoyl phosphate + L-Ornithine <=> L-Citrulline. Carbamoyl phosphate + L-Ornithine <=> Orthophosphate + L-Citrulline (R01398, EC 2.1.3.3). Catalysed by ornithine carbamoyltransferase: arcB1 (SAAV_1137), arcB2 (SAAV_2703).
2) L-Citrulline + L-Aspartate <=> N-(L-Arginino)succinate. ATP + L-Citrulline + L-Aspartate <=> AMP + Diphosphate + N-(L-Arginino)succinate (R01954, EC 6.3.4.5). Catalysed by argininosuccinate synthase: argG (SAAV_0922).
3) N-(L-Arginino)succinate <=> L-Arginine + Fumarate. N-(L-Arginino)succinate <=> Fumarate + L-Arginine (R01086, EC 4.3.2.1). Catalysed by argininosuccinate lyase: argH (SAAV_0921).

## Reaction sequence 41
1) L-Ornithine <=> D-Ornithine (R00672, EC 5.1.1.12). Catalysed by ornithine racemase: SAAV_2239.
2) D-Ornithine + Citrate <=> N5-Citryl-D-ornithine. D-Ornithine + Citrate + ATP <=> N5-Citryl-D-ornithine + AMP + Diphosphate (R12353, EC 6.3.2.58). Catalysed by D-ornithine---citrate ligase: SAAV_2242.
3) N5-Citryl-D-ornithine + Citrate <=> Staphyloferrin A. N5-Citryl-D-ornithine + Citrate + ATP <=> Staphyloferrin A + AMP + Diphosphate (R12354, EC 6.3.2.57). Catalysed by staphyloferrin A synthase: SAAV_2240.

## Reaction sequence 42
1) Octanoyl-[acp] <=> [Glycine cleavage system H]-N6-octanoyl-L-lysine. Octanoyl-[acp] + Glycine cleavage system H <=> [Glycine cleavage system H]-N6-octanoyl-L-lysine + Acyl-carrier protein (R12428, EC 2.3.1.181). Catalysed by lipoyl(octanoyl) transferase: SAAV_1525.
2) [Glycine cleavage system H]-N6-octanoyl-L-lysine <=> Dihydrolipoylprotein. [Glycine cleavage system H]-N6-octanoyl-L-lysine + [Fe-S] cluster scaffold protein carrying a [4Fe-4S]2+ cluster + 2 S-Adenosyl-L-methionine + 2 Reduced [2Fe-2S] ferredoxin + 8 H+ <=> Dihydrolipoylprotein + [Fe-S] cluster scaffold protein + 2 Hydrogen sulfide + 4 Fe2+ + 2 L-Methionine + 2 5'-Deoxyadenosine + 2 Oxidized [2Fe-2S] ferredoxin (R12424, EC 2.8.1.8). Catalysed by lipoyl synthase: lipA (SAAV_0885).
3) Dihydrolipoylprotein <=> Enzyme N6-(dihydrolipoyl)lysine. Dihydrolipoylprotein + Lipoyl-carrier protein E2 <=> Glycine cleavage system H + Enzyme N6-(dihydrolipoyl)lysine (R12432, EC 2.3.1.204). Catalysed by lipoyl-[GcvH]:protein N-lipoyltransferase: SAAV_0551.

## Reaction sequence 43
1) L-Histidine <=> D-Histidine (R12313, EC 5.1.1.24). Catalysed by histidine racemase: SAAV_2536.
2) D-Histidine <=> (2S)-2-Amino-4-{[(1R)-1-carboxy-2-(1H-imidazol-4-yl)ethyl]amino}butanoate. S-Adenosyl-L-methionine + D-Histidine <=> (2S)-2-Amino-4-{[(1R)-1-carboxy-2-(1H-imidazol-4-yl)ethyl]amino}butanoate + 5'-Methylthioadenosine (R12341, EC 2.5.1.152). Catalysed by histidine 2-aminobutanoyltransferase: SAAV_2535.
3) (2S)-2-Amino-4-{[(1R)-1-carboxy-2-(1H-imidazol-4-yl)ethyl]amino}butanoate <=> Staphylopine. Staphylopine + NADP+ + H2O <=> (2S)-2-Amino-4-{[(1R)-1-carboxy-2-(1H-imidazol-4-yl)ethyl]amino}butanoate + Pyruvate + NADPH + H+ (R12237, EC 1.5.1.52). Catalysed by staphylopine/pseudopaline/yersinopine dehydrogenase: SAAV_2534.

## Reaction sequence 44
1) L-Serine <=> O-Acetyl-L-serine. L-Serine + Acetyl-CoA <=> O-Acetyl-L-serine + CoA (R00586, EC 2.3.1.30). Catalysed by serine O-acetyltransferase: cysE (SAAV_0490).
2) O-Acetyl-L-serine + Hydrogen sulfide <=> L-Cysteine. O-Acetyl-L-serine + Hydrogen sulfide <=> L-Cysteine + Acetate (R00897, EC 2.5.1.47). Catalysed by cysteine synthase: cysK (SAAV_0460).

## Reaction sequence 45
1) Acetyl-CoA <=> Acetyl phosphate. Acetyl-CoA + Orthophosphate <=> CoA + Acetyl phosphate (R00230, EC 2.3.1.8). Catalysed by phosphate acetyltransferase: eutD (SAAV_0550).
2) Acetyl phosphate <=> Acetate. ATP + Acetate <=> ADP + Acetyl phosphate (R00315, EC 2.7.2.1). Catalysed by acetate kinase: ackA (SAAV_1721).

## Reaction sequence 46
1) UDP-N-acetyl-alpha-D-glucosamine <=> UDP-N-acetyl-D-mannosamine (R00420, EC 5.1.3.14). Catalysed by UDP-N-acetylglucosamine 2-epimerase (non-hydrolysing): cap5P (SAAV_0132), SAAV_2166.
2) UDP-N-acetyl-D-mannosamine <=> UDP-N-acetyl-D-mannosaminouronate. UDP-N-acetyl-D-mannosamine + 2 NAD+ + H2O <=> UDP-N-acetyl-D-mannosaminouronate + 2 NADH + 2 H+ (R03317, EC 1.1.1.336). Catalysed by UDP-N-acetyl-D-mannosaminuronic acid dehydrogenase: cap5O (SAAV_0131).

## Reaction sequence 47 (genes listed for only part of it)
1) 5-Phospho-alpha-D-ribose 1-diphosphate <=> 1-(5-Phospho-D-ribosyl)-ATP. 1-(5-Phospho-D-ribosyl)-ATP + Diphosphate <=> ATP + 5-Phospho-alpha-D-ribose 1-diphosphate (R01071, EC 2.4.2.17). Catalysed by ATP phosphoribosyltransferase: hisG (SAAV_2753).
2) 1-(5-Phospho-D-ribosyl)-ATP <=> Phosphoribosyl-AMP. 1-(5-Phospho-D-ribosyl)-ATP + H2O <=> Phosphoribosyl-AMP + Diphosphate (R04035, EC 3.6.1.31). Catalysed by phosphoribosyl-AMP cyclohydrolase / phosphoribosyl-ATP pyrophosphohydrolase: hisI (SAAV_2745).
3) Phosphoribosyl-AMP <=> 5-(5-Phospho-D-ribosylaminoformimino)-1-(5-phosphoribosyl)-imidazole-4-carboxamide. Phosphoribosyl-AMP + H2O <=> 5-(5-Phospho-D-ribosylaminoformimino)-1-(5-phosphoribosyl)-imidazole-4-carboxamide (R04037, EC 3.5.4.19). Catalysed by phosphoribosyl-AMP cyclohydrolase / phosphoribosyl-ATP pyrophosphohydrolase: hisI.
4) 5-(5-Phospho-D-ribosylaminoformimino)-1-(5-phosphoribosyl)-imidazole-4-carboxamide <=> N-(5'-Phospho-D-1'-ribulosylformimino)-5-amino-1-(5''-phospho-D-ribosyl)-4-imidazolecarboxamide (R04640, EC 5.3.1.16). Catalysed by phosphoribosylformimino-5-aminoimidazole carboxamide ribotide isomerase: hisA (SAAV_2747).
5) N-(5'-Phospho-D-1'-ribulosylformimino)-5-amino-1-(5''-phospho-D-ribosyl)-4-imidazolecarboxamide <=> D-erythro-1-(Imidazol-4-yl)glycerol 3-phosphate. N-(5'-Phospho-D-1'-ribulosylformimino)-5-amino-1-(5''-phospho-D-ribosyl)-4-imidazolecarboxamide + L-Glutamine <=> D-erythro-1-(Imidazol-4-yl)glycerol 3-phosphate + 1-(5'-Phosphoribosyl)-5-amino-4-imidazolecarboxamide + L-Glutamate (R04558, EC 4.3.2.10). Catalysed by imidazole glycerol-phosphate synthase subunit HisF: hisF (SAAV_2746); imidazole glycerol-phosphate synthase subunit HisH: hisH (SAAV_2748).
6) D-erythro-1-(Imidazol-4-yl)glycerol 3-phosphate <=> 3-(Imidazol-4-yl)-2-oxopropyl phosphate. D-erythro-1-(Imidazol-4-yl)glycerol 3-phosphate <=> 3-(Imidazol-4-yl)-2-oxopropyl phosphate + H2O (R03457, EC 4.2.1.19). Catalysed by imidazoleglycerol-phosphate dehydratase: hisB (SAAV_2749).
7) 3-(Imidazol-4-yl)-2-oxopropyl phosphate <=> L-Histidinol phosphate. L-Histidinol phosphate + 2-Oxoglutarate <=> 3-(Imidazol-4-yl)-2-oxopropyl phosphate + L-Glutamate (R03243, EC 2.6.1.9). Catalysed by histidinol-phosphate aminotransferase: hisC (SAAV_0685), SAAV_2750.
8) L-Histidinol phosphate <=> L-Histidinol. Reaction R03013. No gene is listed for this step.
9) L-Histidinol <=> L-Histidinal. L-Histidinol + NAD+ <=> L-Histidinal + NADH + H+ (R03012, EC 1.1.1.23). Catalysed by histidinol dehydrogenase: hisD (SAAV_2752).
10) L-Histidinal <=> L-Histidine. L-Histidinal + H2O + NAD+ <=> L-Histidine + NADH + H+ (R01163, EC 1.1.1.23). Catalysed by histidinol dehydrogenase: hisD.

## Reaction sequence 48 (genes listed for only part of it)
1) L-Glutamate <=> L-Glutamyl-tRNA(Glu). tRNA(Glu) + L-Glutamate + ATP <=> L-Glutamyl-tRNA(Glu) + Diphosphate + AMP (R05578, EC 6.1.1.24). Catalysed by nondiscriminating glutamyl-tRNA synthetase: gltX (SAAV_0489).
2) L-Glutamyl-tRNA(Glu) <=> (S)-4-Amino-5-oxopentanoate. Reaction R04109 (hemA), as in step 1 of reaction sequence 12.
3) (S)-4-Amino-5-oxopentanoate <=> 5-Aminolevulinate. Reaction R02272 (hemL1, hemL2), as in step 2 of reaction sequence 12.
4) 5-Aminolevulinate <=> Porphobilinogen. Reaction R00036 (hemB), as in step 3 of reaction sequence 12.
5) Porphobilinogen <=> Hydroxymethylbilane. Reaction R00084 (hemC), as in step 4 of reaction sequence 12.
6) Hydroxymethylbilane <=> Uroporphyrinogen III. Reaction R03165 (hemD), as in step 5 of reaction sequence 12.
7) Uroporphyrinogen III <=> Coproporphyrinogen III. Reaction R03197 (hemE), as in step 6 of reaction sequence 12.
8) Coproporphyrinogen III <=> Protoporphyrinogen IX. Reaction R03220 or R06895. No gene is listed for this step.
9) Protoporphyrinogen IX <=> Protoporphyrin. Protoporphyrinogen IX + 3 Oxygen <=> Protoporphyrin + 3 Hydrogen peroxide (R03222, EC 1.3.3.4). Catalysed by protoporphyrinogen/coproporphyrinogen III oxidase: hemG.
10) Protoporphyrin <=> Heme. Protoporphyrin + Fe2+ <=> Heme + 2 H+ (R00310, EC 4.98.1.1). Catalysed by protoporphyrin/coproporphyrin ferrochelatase: hemH.

## Reaction sequence 49 (genes listed for only part of it)
1) L-Aspartate <=> 4-Phospho-L-aspartate. Reaction R00480 (SAAV_1306, lysC), as in step 1 of reaction sequence 8.
2) 4-Phospho-L-aspartate <=> L-Aspartate 4-semialdehyde. Reaction R02291 (asd), as in step 2 of reaction sequence 8.
3) L-Aspartate 4-semialdehyde <=> (2S,4S)-4-Hydroxy-2,3,4,5-tetrahydrodipicolinate. L-Aspartate 4-semialdehyde + Pyruvate <=> (2S,4S)-4-Hydroxy-2,3,4,5-tetrahydrodipicolinate + H2O (R10147, EC 4.3.3.7). Catalysed by 4-hydroxy-tetrahydrodipicolinate synthase: dapA (SAAV_1378).
4) (2S,4S)-4-Hydroxy-2,3,4,5-tetrahydrodipicolinate <=> 2,3,4,5-Tetrahydrodipicolinate. 2,3,4,5-Tetrahydrodipicolinate + NAD+ + H2O <=> (2S,4S)-4-Hydroxy-2,3,4,5-tetrahydrodipicolinate + NADH + H+ (R04198, EC 1.17.1.8). Catalysed by 4-hydroxy-tetrahydrodipicolinate reductase: dapB (SAAV_1379). Alternatively: 2,3,4,5-Tetrahydrodipicolinate + NADP+ + H2O <=> (2S,4S)-4-Hydroxy-2,3,4,5-tetrahydrodipicolinate + NADPH + H+ (R04199, EC 1.17.1.8). Catalysed by 4-hydroxy-tetrahydrodipicolinate reductase: dapB.
5) 2,3,4,5-Tetrahydrodipicolinate <=> N-Acetyl-L-2-amino-6-oxopimelate. 2,3,4,5-Tetrahydrodipicolinate + Acetyl-CoA + H2O <=> N-Acetyl-L-2-amino-6-oxopimelate + CoA (R04364, EC 2.3.1.89). Catalysed by tetrahydrodipicolinate N-acetyltransferase: dapD (SAAV_1380).
6) N-Acetyl-L-2-amino-6-oxopimelate <=> N6-Acetyl-LL-2,6-diaminoheptanedioate. N6-Acetyl-LL-2,6-diaminoheptanedioate + 2-Oxoglutarate <=> N-Acetyl-L-2-amino-6-oxopimelate + L-Glutamate (R04467, EC 2.6.1.-). Catalysed by aminotransferase: SAAV_1014.
7) N6-Acetyl-LL-2,6-diaminoheptanedioate <=> LL-2,6-Diaminoheptanedioate. Reaction R02733. No gene is listed for this step.
8) LL-2,6-Diaminoheptanedioate <=> meso-2,6-Diaminoheptanedioate. Reaction R02735. No gene is listed for this step.
9) meso-2,6-Diaminoheptanedioate <=> L-Lysine. meso-2,6-Diaminoheptanedioate <=> L-Lysine + CO2 (R00451, EC 4.1.1.20). Catalysed by diaminopimelate decarboxylase: lysA (SAAV_1383).

## Reaction sequence 50 (genes listed for only part of it)
1) Malonyl-[acyl-carrier protein] <=> Malonyl-[acp] methyl ester. Reaction R09543. No gene is listed for this step.
2) Malonyl-[acp] methyl ester <=> 3-Ketoglutaryl-[acp] methyl ester. Malonyl-[acp] methyl ester + Malonyl-[acyl-carrier protein] <=> 3-Ketoglutaryl-[acp] methyl ester + CO2 + Acyl-carrier protein (R10115, EC 2.3.1.179). Catalysed by 3-oxoacyl-[acyl-carrier-protein] synthase II: fabF.
3) 3-Ketoglutaryl-[acp] methyl ester <=> 3-Hydroxyglutaryl-[acp] methyl ester. 3-Ketoglutaryl-[acp] methyl ester + NADPH + H+ <=> 3-Hydroxyglutaryl-[acp] methyl ester + NADP+ (R10116, EC 1.1.1.100). Catalysed by 3-oxoacyl-[acyl-carrier protein] reductase: fabG1, SAAV_1255.
4) 3-Hydroxyglutaryl-[acp] methyl ester <=> Enoylglutaryl-[acp] methyl ester. 3-Hydroxyglutaryl-[acp] methyl ester <=> Enoylglutaryl-[acp] methyl ester + H2O (R10117, EC 4.2.1.59). Catalysed by 3-hydroxyacyl-[acyl-carrier-protein] dehydratase: fabZ.
5) Enoylglutaryl-[acp] methyl ester <=> Glutaryl-[acp] methyl ester. Enoylglutaryl-[acp] methyl ester + NADPH + H+ <=> Glutaryl-[acp] methyl ester + NADP+ (R10118, EC 1.3.1.10). Catalysed by enoyl-[acyl-carrier protein] reductase I: fabI.
6) Glutaryl-[acp] methyl ester <=> 3-Ketopimeloyl-[acp] methyl ester. Glutaryl-[acp] methyl ester + Malonyl-[acyl-carrier protein] <=> 3-Ketopimeloyl-[acp] methyl ester + CO2 + Acyl-carrier protein (R10119, EC 2.3.1.179). Catalysed by 3-oxoacyl-[acyl-carrier-protein] synthase II: fabF.
7) 3-Ketopimeloyl-[acp] methyl ester <=> 3-Hydroxypimeloyl-[acp] methyl ester. 3-Ketopimeloyl-[acp] methyl ester + NADPH + H+ <=> 3-Hydroxypimeloyl-[acp] methyl ester + NADP+ (R10120, EC 1.1.1.100). Catalysed by 3-oxoacyl-[acyl-carrier protein] reductase: fabG1, SAAV_1255.
8) 3-Hydroxypimeloyl-[acp] methyl ester <=> Enoylpimeloyl-[acp] methyl ester. 3-Hydroxypimeloyl-[acp] methyl ester <=> Enoylpimeloyl-[acp] methyl ester + H2O (R10121, EC 4.2.1.59). Catalysed by 3-hydroxyacyl-[acyl-carrier-protein] dehydratase: fabZ.
9) Enoylpimeloyl-[acp] methyl ester <=> Pimeloyl-[acyl-carrier protein] methyl ester. Enoylpimeloyl-[acp] methyl ester + NADPH + H+ <=> Pimeloyl-[acyl-carrier protein] methyl ester + NADP+ (R10122, EC 1.3.1.10). Catalysed by enoyl-[acyl-carrier protein] reductase I: fabI.
10) Pimeloyl-[acyl-carrier protein] methyl ester <=> Pimeloyl-[acyl-carrier protein]. Reaction R09725. No gene is listed for this step.

## Reaction sequence 51 (genes listed for only part of it)
1) L-Glutamyl-tRNA(Glu) <=> (S)-4-Amino-5-oxopentanoate. Reaction R04109 (hemA), as in step 1 of reaction sequence 12.
2) (S)-4-Amino-5-oxopentanoate <=> 5-Aminolevulinate. Reaction R02272 (hemL1, hemL2), as in step 2 of reaction sequence 12.
3) 5-Aminolevulinate <=> Porphobilinogen. Reaction R00036 (hemB), as in step 3 of reaction sequence 12.
4) Porphobilinogen <=> Hydroxymethylbilane. Reaction R00084 (hemC), as in step 4 of reaction sequence 12.
5) Hydroxymethylbilane <=> Uroporphyrinogen III. Reaction R03165 (hemD), as in step 5 of reaction sequence 12.
6) Uroporphyrinogen III <=> Precorrin 2. 2 S-Adenosyl-L-methionine + Uroporphyrinogen III <=> 2 S-Adenosyl-L-homocysteine + Precorrin 2 (R03194, EC 2.1.1.107). Catalysed by uroporphyrin-III C-methyltransferase: SAAV_2463.
7) Precorrin 2 <=> Sirohydrochlorin. Precorrin 2 + NAD+ <=> Sirohydrochlorin + NADH + H+ (R03947, EC 1.3.1.76). Catalysed by precorrin-2 dehydrogenase: SAAV_2686.
8) Sirohydrochlorin <=> Siroheme. Reaction R02864. No gene is listed for this step.

## Reaction sequence 52
1) L-Glutamine <=> Carbamoyl phosphate. 2 ATP + L-Glutamine + HCO3- + H2O <=> 2 ADP + Orthophosphate + L-Glutamate + Carbamoyl phosphate (R00575, EC 6.3.5.5). Catalysed by carbamoyl-phosphate synthase large subunit: carB (SAAV_1174); carbamoyl-phosphate synthase small subunit: carA (SAAV_1173).
2) Carbamoyl phosphate <=> N-Carbamoyl-L-aspartate. Carbamoyl phosphate + L-Aspartate <=> Orthophosphate + N-Carbamoyl-L-aspartate (R01397, EC 2.1.3.2). Catalysed by aspartate carbamoyltransferase catalytic subunit: pyrB (SAAV_1171).
3) N-Carbamoyl-L-aspartate <=> (S)-Dihydroorotate. (S)-Dihydroorotate + H2O <=> N-Carbamoyl-L-aspartate (R01993, EC 3.5.2.3). Catalysed by dihydroorotase: pyrC (SAAV_1172).
4) (S)-Dihydroorotate <=> Orotate. (S)-Dihydroorotate + Fumarate <=> Orotate + Succinate (R01867, EC 1.3.98.1). Catalysed by dihydroorotate dehydrogenase (fumarate): pyrD (SAAV_2655).
5) Orotate + 5-Phospho-alpha-D-ribose 1-diphosphate <=> Orotidine 5'-phosphate. Orotidine 5'-phosphate + Diphosphate <=> Orotate + 5-Phospho-alpha-D-ribose 1-diphosphate (R01870, EC 2.4.2.10). Catalysed by orotate phosphoribosyltransferase: pyrE (SAAV_1176).
6) Orotidine 5'-phosphate <=> UMP. Orotidine 5'-phosphate <=> UMP + CO2 (R00965, EC 4.1.1.23). Catalysed by orotidine-5'-phosphate decarboxylase: pyrF (SAAV_1175).

## Reaction sequence 53 (genes listed for only part of it)
1) Acetyl-CoA <=> Acetoacetyl-CoA. 2 Acetyl-CoA <=> CoA + Acetoacetyl-CoA (R00238, EC 2.3.1.16, 2.3.1.9). Catalysed by acetyl-CoA C-acetyltransferase: SAAV_0322, atoB (SAAV_0538); acetyl-CoA acyltransferase: SAAV_0196.
2) Acetoacetyl-CoA + Acetyl-CoA <=> (S)-3-Hydroxy-3-methylglutaryl-CoA. (S)-3-Hydroxy-3-methylglutaryl-CoA + CoA <=> Acetyl-CoA + H2O + Acetoacetyl-CoA (R01978, EC 2.3.3.10). Catalysed by hydroxymethylglutaryl-CoA synthase: SAAV_2612.
3) (S)-3-Hydroxy-3-methylglutaryl-CoA <=> (R)-Mevalonate. Reaction R02082. No gene is listed for this step.
4) (R)-Mevalonate <=> (R)-5-Phosphomevalonate. ATP + (R)-Mevalonate <=> ADP + (R)-5-Phosphomevalonate (R02245, EC 2.7.1.36). Catalysed by mevalonate kinase: mvk (SAAV_0552).
5) (R)-5-Phosphomevalonate <=> (R)-5-Diphosphomevalonate. ATP + (R)-5-Phosphomevalonate <=> ADP + (R)-5-Diphosphomevalonate (R03245, EC 2.7.4.2). Catalysed by phosphomevalonate kinase: SAAV_0554.
6) (R)-5-Diphosphomevalonate <=> Isopentenyl diphosphate. ATP + (R)-5-Diphosphomevalonate <=> ADP + Orthophosphate + Isopentenyl diphosphate + CO2 (R01121, EC 4.1.1.33). Catalysed by diphosphomevalonate decarboxylase: mvaD (SAAV_0553).
7) Isopentenyl diphosphate <=> Dimethylallyl diphosphate (R01123, EC 5.3.3.2). Catalysed by isopentenyl-diphosphate Delta-isomerase: fni (SAAV_2410).

## Reaction sequence 54 (genes listed for only part of it)
1) L-Methionine <=> S-Adenosyl-L-methionine. Orthophosphate + Diphosphate + S-Adenosyl-L-methionine <=> ATP + L-Methionine + H2O (R00177, EC 2.5.1.6). Catalysed by S-adenosylmethionine synthetase: metK (SAAV_1799).
2) S-Adenosyl-L-methionine <=> S-Adenosyl-L-homocysteine. Reaction R10404. No gene is listed for this step.
3) S-Adenosyl-L-homocysteine <=> S-Ribosyl-L-homocysteine. S-Adenosyl-L-homocysteine + H2O <=> S-Ribosyl-L-homocysteine + Adenine (R00194, EC 3.2.2.9). Catalysed by adenosylhomocysteine nucleosidase: mtn (SAAV_1590).
4) S-Ribosyl-L-homocysteine <=> L-Homocysteine. S-Ribosyl-L-homocysteine <=> (S)-4,5-Dihydroxypentane-2,3-dione + L-Homocysteine (R01291, EC 4.4.1.21). Catalysed by S-ribosylhomocysteine lyase: luxS (SAAV_2189).
5) L-Homocysteine <=> L-Cystathionine. O-Acetyl-L-serine + L-Homocysteine <=> L-Cystathionine + Acetate (R10305, EC 2.5.1.134). Catalysed by cystathionine beta-synthase (O-acetyl-L-serine): SAAV_0402.
6) L-Cystathionine <=> L-Cysteine. L-Cystathionine + H2O <=> L-Cysteine + Ammonia + 2-Oxobutanoate (R01001, EC 4.4.1.1). Catalysed by cystathionine gamma-lyase / homocysteine desulfhydrase: SAAV_0403.

## Reaction sequence 55 (genes listed for only part of it)
1) Oxaloacetate + Propanoyl-CoA <=> 2-Methylcitrate. 2-Methylcitrate + CoA <=> Propanoyl-CoA + Oxaloacetate + H2O (R00931, EC 2.3.3.5). Catalysed by 2-methylcitrate synthase: gltA.
2) 2-Methylcitrate <=> 2-Methyl-trans-aconitate. Reaction R11263. No gene is listed for this step.
3) 2-Methyl-trans-aconitate <=> (Z)-But-2-ene-1,2,3-tricarboxylate. Reaction R11264. No gene is listed for this step.
4) (Z)-But-2-ene-1,2,3-tricarboxylate <=> (2S,3R)-3-Hydroxybutane-1,2,3-tricarboxylate. (2S,3R)-3-Hydroxybutane-1,2,3-tricarboxylate <=> (Z)-But-2-ene-1,2,3-tricarboxylate + H2O (R04425, EC 4.2.1.99). Catalysed by aconitate hydratase A / 2-methylisocitrate dehydratase: acnA.
5) (2S,3R)-3-Hydroxybutane-1,2,3-tricarboxylate <=> Succinate. Reaction R00409. No gene is listed for this step.
6) Succinate <=> Fumarate. Reaction R02164 (sdhA, sdhB, sdhC), as in step 8 of reaction sequence 2.
7) Fumarate <=> (S)-Malate. Reaction R01082 (fumC), as in step 9 of reaction sequence 2.
8) (S)-Malate <=> Oxaloacetate. Reaction R00361 (mqo1, mqo2), as in step 10 of reaction sequence 2.

## Reaction sequence 56 (genes listed for only part of it)
1) L-Glutamate <=> N-Acetyl-L-glutamate. Acetyl-CoA + L-Glutamate <=> CoA + N-Acetyl-L-glutamate (R00259, EC 2.3.1.1). Catalysed by glutamate N-acetyltransferase / amino-acid N-acetyltransferase: argJ (SAAV_0151).
2) N-Acetyl-L-glutamate <=> N-Acetyl-L-glutamate 5-phosphate. ATP + N-Acetyl-L-glutamate <=> ADP + N-Acetyl-L-glutamate 5-phosphate (R02649, EC 2.7.2.8). Catalysed by acetylglutamate kinase: argB (SAAV_0150).
3) N-Acetyl-L-glutamate 5-phosphate <=> N-Acetyl-L-glutamate 5-semialdehyde. N-Acetyl-L-glutamate 5-semialdehyde + Orthophosphate + NADP+ <=> N-Acetyl-L-glutamate 5-phosphate + NADPH + H+ (R03443, EC 1.2.1.38). Catalysed by N-acetyl-gamma-glutamyl-phosphate reductase: argC (SAAV_0152).
4) N-Acetyl-L-glutamate 5-semialdehyde <=> N-Acetylornithine. Reaction R02283. No gene is listed for this step.
5) N-Acetylornithine <=> L-Ornithine. N-Acetylornithine + L-Glutamate <=> L-Ornithine + N-Acetyl-L-glutamate (R02282, EC 2.3.1.35). Catalysed by glutamate N-acetyltransferase / amino-acid N-acetyltransferase: argJ.

## Reaction sequence 57
1) Chorismate <=> Prephenate (R01715, EC 5.4.99.5). Catalysed by chorismate mutase: SAAV_1636; 3-deoxy-7-phosphoheptulonate synthase / chorismate mutase: SAAV_1747.
2) Prephenate <=> Phenylpyruvate. Prephenate <=> Phenylpyruvate + H2O + CO2 (R01373, EC 4.2.1.51). Catalysed by prephenate dehydratase: pheA (SAAV_1982).
3) Phenylpyruvate <=> L-Phenylalanine. L-Phenylalanine + 2-Oxoglutarate <=> Phenylpyruvate + L-Glutamate (R00694, EC 2.6.1.9). Catalysed by histidinol-phosphate aminotransferase: hisC, SAAV_2750.

## Reaction sequence 58
1) Chorismate <=> Prephenate. Reaction R01715 (SAAV_1636, SAAV_1747), as in step 1 of reaction sequence 57.
2) Prephenate <=> 3-(4-Hydroxyphenyl)pyruvate. Prephenate + NAD+ <=> 3-(4-Hydroxyphenyl)pyruvate + CO2 + NADH + H+ (R01728, EC 1.3.1.12). Catalysed by prephenate dehydrogenase: tyrA (SAAV_1345).
3) 3-(4-Hydroxyphenyl)pyruvate <=> L-Tyrosine. L-Tyrosine + 2-Oxoglutarate <=> 3-(4-Hydroxyphenyl)pyruvate + L-Glutamate (R00734, EC 2.6.1.9). Catalysed by histidinol-phosphate aminotransferase: hisC, SAAV_2750.

## Reaction sequence 59 (genes listed for only part of it)
1) Pyruvate <=> (R)-2-Methylmalate. Reaction R07399. No gene is listed for this step.
2) (R)-2-Methylmalate <=> 2-Methylmaleate. (R)-2-Methylmalate <=> 2-Methylmaleate + H2O (R03896, EC 4.2.1.35). Catalysed by 3-isopropylmalate/(R)-2-methylmalate dehydratase large subunit: leuC; 3-isopropylmalate/(R)-2-methylmalate dehydratase small subunit: leuD.
3) 2-Methylmaleate <=> D-erythro-3-Methylmalate. 2-Methylmaleate + H2O <=> D-erythro-3-Methylmalate (R03898, EC 4.2.1.35). Catalysed by 3-isopropylmalate/(R)-2-methylmalate dehydratase large subunit: leuC; 3-isopropylmalate/(R)-2-methylmalate dehydratase small subunit: leuD.
4) D-erythro-3-Methylmalate <=> 2-Oxobutanoate. 2-Oxobutanoate + CO2 + NADH + H+ <=> D-erythro-3-Methylmalate + NAD+ (R00994, EC 1.1.1.85). Catalysed by 3-isopropylmalate dehydrogenase: leuB.

## Reaction sequence 60
1) Nitrate <=> Nitrite. Nitrite + Acceptor + H2O <=> Nitrate + Reduced acceptor (R00798, EC 1.7.99.-). Catalysed by nitrate reductase / nitrite oxidoreductase, alpha subunit: narG (SAAV_2462); nitrate reductase / nitrite oxidoreductase, beta subunit: narH (SAAV_2461); nitrate reductase gamma subunit: narI (SAAV_2459).
2) Nitrite <=> Ammonia. Ammonia + 3 NAD+ + 2 H2O <=> Nitrite + 3 NADH + 3 H+ (R00787, EC 1.7.1.4). Catalysed by nitrite reductase [NAD(P)H] small subunit: nirD (SAAV_2464); nitrite reductase [NAD(P)H] large subunit: nirB (SAAV_2465). Alternatively: Ammonia + 3 NADP+ + 2 H2O <=> Nitrite + 3 NADPH + 3 H+ (R00789, EC 1.7.1.4). Catalysed by nitrite reductase [NAD(P)H] small subunit: nirD; nitrite reductase [NAD(P)H] large subunit: nirB.

## Reaction sequence 61 (genes listed for only part of it)
1) Triacylglycerol <=> 1,2-Diacyl-sn-glycerol. Triacylglycerol + H2O <=> 1,2-Diacyl-sn-glycerol + Fatty acid (R02250, EC 3.1.1.3). Catalysed by triacylglycerol lipase: SAAV_0287, SAAV_2743.
2) 1,2-Diacyl-sn-glycerol <=> 1-Acylglycerol. 1,2-Diacyl-sn-glycerol + H2O <=> 1-Acylglycerol + Fatty acid (R02687, EC 3.1.1.3). Catalysed by triacylglycerol lipase: SAAV_0287, SAAV_2743.
3) 1-Acylglycerol <=> Glycerol. Reaction R01351. No gene is listed for this step.

## Reaction sequence 62
1) D-Galactose <=> alpha-D-Galactose (R10619, EC 5.1.3.3). Catalysed by aldose 1-epimerase: galM (SAAV_2403).

Name of this pathway: Metabolic pathways - Staphylococcus aureus subsp. aureus ED98
KEGG pathway sad01100
